One subsystem of SRR9206047.asm1 (Gibbons-Lab/2021_microbiome_course_data), a genome-scale metabolic model of an organism or community that the file does not name: 87 reactions and 5 genes.
The model file names no subsystems; reactions are grouped by the subsystem or pathway that their identifiers have in BiGG, VMH, KEGG or MetaCyc, so a group may be only a fragment of its pathway.

reaction | equation | compartment | EC | gene rule | PMID
23cAMP transport via diffusion (extracellular to periplasm) | 2',3'-Cyclic AMP [extracellular space] <=> 2',3'-Cyclic AMP [periplasm] | several | - | - | -
23cCMP transport via diffusion (extracellular to periplasm) | 2',3'-Cyclic CMP [extracellular space] <=> 2',3'-Cyclic CMP [periplasm] | several | - | - | -
23cGMP transport via diffusion (extracellular to periplasm) | 2',3'-Cyclic GMP [extracellular space] <=> 2',3'-Cyclic GMP [periplasm] | several | - | - | -
23cUMP transport via diffusion (extracellular to periplasm) | 2',3'-Cyclic UMP [extracellular space] <=> 2',3'-Cyclic UMP [periplasm] | several | - | - | -
LalaDgluMdapDala (pentapeptide) transport via diffusion (extracellular to periplasm) | L-alanine-D-glutamate-meso-2,6-diaminoheptanedioate-D-alanine [extracellular space] <=> L-alanine-D-glutamate-meso-2,6-diaminoheptanedioate-D-alanine [periplasm] | several | - | - | -
N-Acetyl-D-glucosamine transport via diffusion (extracellular to periplasm) | N-Acetyl-D-glucosamine [extracellular space] <=> N-Acetyl-D-glucosamine [periplasm] | several | - | - | -
Adenine transport via diffusion (extracellular to periplasm) | Adenine [extracellular space] <=> Adenine [periplasm] | several | - | - | -
L-alanine transport via diffusion (extracellular to periplasm) | L-Alanine [extracellular space] <=> L-Alanine [periplasm] | several | - | - | -
Allose transport via diffusion (extracellular to periplasm) | D-Allose [extracellular space] <=> D-Allose [periplasm] | several | - | - | -
GlcNAc-anhMurNAc transport via diffusion (extracellular to periplasm) | N-Acetyl-D-glucosamine(anhydrous)N-Acetylmuramic acid [extracellular space] <=> N-Acetyl-D-glucosamine(anhydrous)N-Acetylmuramic acid [periplasm] | several | - | - | -
L-arginine transport via diffusion (extracellular to periplasm) | L-Arginine [extracellular space] <=> L-Arginine [periplasm] | several | - | - | -
L-asparagine transport via diffusion (extracellular to periplasm) | L-Asparagine [extracellular space] <=> L-Asparagine [periplasm] | several | - | - | -
Arsenite transport via diffusion (extracellular to periplasm) | Arsenite [extracellular space] <=> Arsenite [periplasm] | several | - | - | -
Cadmium (Cd+2) transport via diffusion (extracellular to periplasm) | Cadmium [extracellular space] <=> Cadmium [periplasm] | several | - | - | -
Choline transport via diffusion (extracellular to periplasm) | Choline [extracellular space] <=> Choline [periplasm] | several | - | - | -
Cellobiose transport transport via diffusion extracellular to periplasm | Cellobiose [extracellular space] <=> Cellobiose [periplasm] | several | - | - | -
Chloramphenicol transport via diffusion (extracellular to periplasm) | Chloramphenicol [extracellular space] <=> Chloramphenicol [periplasm] | several | - | - | -
CO2 transport via diffusion (extracellular to periplasm) | CO2 [extracellular space] <=> CO2 [periplasm] | several | - | none (spontaneous) | -
L-carnitine transport via diffusion (extracellular to periplasm) | L-Carnitine [extracellular space] <=> L-Carnitine [periplasm] | several | - | - | -
DAMP transport via diffusion (extracellular to periplasm) | DAMP [extracellular space] <=> DAMP [periplasm] | several | - | - | -
D-arabinose transport via diffusion (extracellular to periplasm) | D Arabinose [extracellular space] <=> D Arabinose [periplasm] | several | - | - | -
Decanoate transport via diffusion (extracellular to periplasm) | Decanoate (n-C10:0) [extracellular space] <=> Decanoate (n-C10:0) [periplasm] | several | - | - | -
DCMP transport via diffusion (extracellular to periplasm) | DCMP [extracellular space] <=> DCMP [periplasm] | several | - | - | -
DGMP transport via diffusion (extracellular to periplasm) | DGMP [extracellular space] <=> DGMP [periplasm] | several | - | - | -
DIMP transport via diffusion (extracellular to periplasm) | DIMP C10H12N4O7P [extracellular space] <=> DIMP C10H12N4O7P [periplasm] | several | - | - | -
Doxorubicin transport via diffusion (extracellular to periplasm) | Doxorubicin [extracellular space] <=> Doxorubicin [periplasm] | several | - | - | -
Deoxyribose transport via diffusion extracellular to periplasm | Deoxyribose [extracellular space] <=> Deoxyribose [periplasm] | several | - | - | -
DTMP transport via diffusion (extracellular to periplasm) | DTMP [extracellular space] <=> DTMP [periplasm] | several | - | - | -
DUMP transport via diffusion (extracellular to periplasm) | DUMP [extracellular space] <=> DUMP [periplasm] | several | - | - | -
D-lactate transport via diffusion (extracellular to periplasm) | D-Lactate [extracellular space] <=> D-Lactate [periplasm] | several | - | - | -
Iron (II) transport via diffusion (extracellular to periplasm) | Fe2+ [extracellular space] <=> Fe2+ [periplasm] | several | - | k141_50_199 | -
D-fructose transport via diffusion (extracellular to periplasm) | D-Fructose [extracellular space] <=> D-Fructose [periplasm] | several | - | - | -
L-fucose transport via diffusion (extracellular to periplasm) | L-Fucose [extracellular space] <=> L-Fucose [periplasm] | several | - | - | -
Fusidic acid transport via diffusion (extracellular to periplasm) | Fusidic acid [extracellular space] <=> Fusidic acid [periplasm] | several | - | - | -
Glycerophoglycerol transport via diffusion (extracellular to periplasm) | Glycerophosphoglycerol [extracellular space] <=> Glycerophosphoglycerol [periplasm] | several | - | - | -
Beta D-galactose transport via diffusion (extracellular to periplasm) | Beta D-Galactose [extracellular space] <=> Beta D-Galactose [periplasm] | several | - | - | -
D-galactarte transport via diffusion (extracellular to periplasm) | D-Galactarate [extracellular space] <=> D-Galactarate [periplasm] | several | - | - | -
L-glutamine transport via diffusion (extracellular to periplasm) | L-Glutamine [extracellular space] <=> L-Glutamine [periplasm] | several | - | - | -
L-glutamate transport via diffusion (extracellular to periplasm) | L-Glutamate [extracellular space] <=> L-Glutamate [periplasm] | several | - | - | -
Glycine betaine transport via diffusion (extracellular to periplasm) | Glycine betaine [extracellular space] <=> Glycine betaine [periplasm] | several | - | - | -
Glycolate transport via diffusion (extracellular to periplasm) | Glycolate [extracellular space] <=> Glycolate [periplasm] | several | - | - | -
Hydrogen peroxide transport via diffusion (external) | Hydrogen peroxide [extracellular space] <=> Hydrogen peroxide [periplasm] | several | - | none (spontaneous) | -
H2O transport via diffusion (extracellular to periplasm) | H2O [extracellular space] <=> H2O [periplasm] | several | - | none (spontaneous) | -
H2s transport via diffusion (extracellular to periplasm) | Hydrogen sulfide [extracellular space] <=> Hydrogen sulfide [periplasm] | several | - | - | -
Hydrogen transport via diffusion (extracellular to periplasm) | Hydrogen [extracellular space] <=> Hydrogen [periplasm] | several | - | k141_120_140 and k141_120_142 | -
L-histidine transport via diffusion (extracellular to periplasm) | L-Histidine [extracellular space] <=> L-Histidine [periplasm] | several | - | - | -
Hexanoate transport via diffusion (extracellular to periplasm) | Hexanoate (n-C6:0) [extracellular space] <=> Hexanoate (n-C6:0) [periplasm] | several | - | - | -
L-isoleucine transport via diffusion (extracellular to periplasm) | L-Isoleucine [extracellular space] <=> L-Isoleucine [periplasm] | several | - | - | -
IMP transport via diffusion (extracellular to periplasm) | IMP [extracellular space] <=> IMP [periplasm] | several | - | - | -
Indole transport via diffusion (extracellular to periplasm) | Indole [extracellular space] <=> Indole [periplasm] | several | - | - | -
L-alanyl-D-glutamate transport via diffusion (extracellular to periplasm) | L-alanine-D-glutamate [extracellular space] <=> L-alanine-D-glutamate [periplasm] | several | - | - | -
L-alanyl-L-glutamate transport via diffusion (extracellular to periplasm) | L-alanine-L-glutamate [extracellular space] <=> L-alanine-L-glutamate [periplasm] | several | - | - | -
L-leucine transport via diffusion (extracellular to periplasm) | L-Leucine [extracellular space] <=> L-Leucine [periplasm] | several | - | - | -
L-Lyxose transport via diffusion (extracellular to periplasm) | L-Lyxose [extracellular space] <=> L-Lyxose [periplasm] | several | - | - | -
L-lactate transport via diffusion (extracellular to periplasm) | L-Lactate [extracellular space] <=> L-Lactate [periplasm] | several | - | - | -
D-mannose transport via diffusion (extracellular to periplasm) | D-Mannose [extracellular space] <=> D-Mannose [periplasm] | several | - | - | -
Methanol transport via diffusion (extracellular to periplasm) | Methanol [extracellular space] <=> Methanol [periplasm] | several | - | none (spontaneous) | -
L-methionine transport via diffusion (extracellular to periplasm) | L-Methionine [extracellular space] <=> L-Methionine [periplasm] | several | - | - | -
Magnesium (Mg+2) transport via diffusion (extracellular to periplasm) | Magnesium [extracellular space] <=> Magnesium [periplasm] | several | - | k141_26_19 | -
Ammonia transport via diffusion (extracellular to periplasm) | Ammonium [extracellular space] <=> Ammonium [periplasm] | several | - | none (spontaneous) | -
Nitrite transport via diffusion (extracellular to periplasm) | Nitrite [extracellular space] <=> Nitrite [periplasm] | several | - | - | -
Nitrate transport via diffusion (extracellular to periplasm) | Nitrate [extracellular space] <=> Nitrate [periplasm] | several | - | - | -
Oxygen transport via diffusion (extracellular to periplasm) | O2 [extracellular space] <=> O2 [periplasm] | several | - | none (spontaneous) | -
Octanoate transport via diffusion (extracellular to periplasm) | Octanoate (n-C8:0) [extracellular space] <=> Octanoate (n-C8:0) [periplasm] | several | - | - | -
Ornithine transport via diffusion (extracellular to periplasm) | Ornithine [extracellular space] <=> Ornithine [periplasm] | several | - | - | -
Phenethylacetaldehyde transport via diffusion (extracellular to periplasm) | Phenylacetaldehyde [extracellular space] <=> Phenylacetaldehyde [periplasm] | several | - | - | -
Phenethylamine transport via diffusion (extracellular to periplasm) | Phenethylamine [extracellular space] <=> Phenethylamine [periplasm] | several | - | - | -
L-Prolinylglycine transport via diffusion (extracellular to periplasm) | L-Prolinylglycine [extracellular space] <=> L-Prolinylglycine [periplasm] | several | - | - | -
L-proline transport via diffusion (extracellular to periplasm) | L-Proline [extracellular space] <=> L-Proline [periplasm] | several | - | - | -
Ribose transport via diffusion (extracellular to periplasm) | D-Ribose [extracellular space] <=> D-Ribose [periplasm] | several | - | - | -
L-rhamnose transport via diffusion (extracellular to periplasm) | L-Rhamnose [extracellular space] <=> L-Rhamnose [periplasm] | several | - | - | -
Selenate transport via diffusion (extracellular to periplasm) | Selenate [extracellular space] <=> Selenate [periplasm] | several | - | - | -
L-serine transport via diffusion (extracellular to periplasm) | L-Serine [extracellular space] <=> L-Serine [periplasm] | several | - | - | -
Selenite transport via diffusion (extracellular to periplasm) | Selenite [extracellular space] <=> Selenite [periplasm] | several | - | - | -
Sulfite transport via diffusion (extracellular to periplasm) | Sulfite [extracellular space] <=> Sulfite [periplasm] | several | - | - | -
Sulfate transport via diffusion (extracellular to periplasm) | Sulfate [extracellular space] <=> Sulfate [periplasm] | several | - | k141_123_67 | -
Sucrose transport transport via diffusion (extracellular to periplasm) | Sucrose [extracellular space] <=> Sucrose [periplasm] | several | - | - | -
Tetrathionate transport via diffusion extracellular to periplasm | Tetrathionate [extracellular space] <=> Tetrathionate [periplasm] | several | - | - | -
L-threonine transport via diffusion (extracellular to periplasm) | L-Threonine [extracellular space] <=> L-Threonine [periplasm] | several | - | - | -
Trehalose transport via diffusion (extracellular to periplasm) | Trehalose [extracellular space] <=> Trehalose [periplasm] | several | - | - | -
Tetracycline transport via diffusion (extracellular to periplasm) | Tetracycline [extracellular space] <=> Tetracycline [periplasm] | several | - | - | -
UDP-D-glucuronate transport via diffusion (extracellular to periplasm) | UDP-D-glucuronate [extracellular space] <=> UDP-D-glucuronate [periplasm] | several | - | - | -
Uric acid transport | Urate [extracellular space] <=> Urate [periplasm] | several | - | - | -
Uracil transport via diffusion (extracellular to periplasm) | Uracil [extracellular space] <=> Uracil [periplasm] | several | - | - | -
L-valine transport via diffusion (extracellular to periplasm) | L-Valine [extracellular space] <=> L-Valine [periplasm] | several | - | - | -
XMP transport via diffusion (extracellular to periplasm) | Xanthosine 5'-phosphate [extracellular space] <=> Xanthosine 5'-phosphate [periplasm] | several | - | - | -
D-xylose transport via diffusion (extracellular to periplasm) | D-Xylose [extracellular space] <=> D-Xylose [periplasm] | several | - | - | -

Subsystem: Transport, Outer Membrane Porin